Pyrimidine metabolism in Setaria italica
Subsystem of Setaria_italica_SEED_model (dengxiao01/model_contorl), a genome-scale metabolic model of Setaria italica. It holds 59 reactions and 35 genes.
The model file names no subsystems; reactions are grouped by the subsystem or pathway that their identifiers have in BiGG, VMH, KEGG or MetaCyc, so a group may be only a fragment of its pathway.

reaction | equation | compartment | EC | gene rule | PMID
rxn00116_c0: UDP phosphohydrolase | H2O + UDP → Phosphate + 2 H+ + UMP | cytosol_0 | 3.6.1.5, 3.6.1.6 | Si035449m or Si029734m | -
rxn00119_c0: ATP UMP phosphotransferase | ATP + H+ + UMP ⇌ ADP + UDP | cytosol_0 | 2.7.4.14, 2.7.4.22, 2.7.4.4 | Si018340m or Si014455m | -
rxn00708_c0: Uridine 5'-monophosphate phosphohydrolase | H2O + UMP ⇌ Phosphate + Uridine | cytosol_0 | 3.1.3.5 | Si036385m | -
rxn15118_c0: Uridine ribohydrolase | H2O + Uridine ⇌ Uracil + beta-D-Ribofuranose | cytosol_0 | 3.2.2.3 | Si014086m or Si030460m | -
rxn00116_g0: UDP phosphohydrolase g0 | H2O + UDP → Phosphate + 2 H+ + UMP | Golgi_0 | 3.6.1.5, 3.6.1.6 | Si035449m or Si029734m | -
rxn00117_c0: ATP UDP phosphotransferase | ATP + UDP ⇌ ADP + UTP | cytosol_0 | 2.7.4.6 | Si023182m or Si018297m or Si032142m or Si008085m or Si038730m or Si023103m | -
rxn00120_c0: UTP phosphohydrolase | H2O + UTP → Phosphate + UDP + H+ | cytosol_0 | 3.6.1.15, 3.6.1.39, 3.6.1.5 | Si035449m or Si029734m | -
rxn00412_c0: UTP L glutamine amido ligase ADP forming | H2O + ATP + L-Glutamine + UTP → ADP + Phosphate + L-Glutamate + CTP + 2 H+ | cytosol_0 | 6.3.4.2 | Si021485m or Si000703m or Si021583m or Si000739m | -
rxn00408_c0: CTP phosphohydrolase | H2O + CTP → Phosphate + H+ + CDP | cytosol_0 | 3.6.1.15, 3.6.1.5 | Si035449m or Si029734m | -
rxn00364_c0: ATP:CMP phosphotransferase | ATP + CMP + H+ ⇌ ADP + CDP | cytosol_0 | 2.7.4.14, 2.7.4.25 | Si018340m or Si014455m | -
rxn00366_c0: CDP phosphohydrolase | H2O + CDP → Phosphate + CMP + 2 H+ | cytosol_0 | 3.6.1.5, 3.6.1.6 | Si035449m or Si029734m | -
rxn00409_c0: ATP CDP phosphotransferase | ATP + CDP ⇌ ADP + CTP | cytosol_0 | 2.7.4.6 | Si023182m or Si018297m or Si032142m or Si008085m or Si038730m or Si023103m | -
rxn00117_d0: ATP UDP phosphotransferase d0 | ATP + UDP ⇌ ADP + UTP | stroma_0 | 2.7.4.6 | Si023182m or Si018297m or Si032142m or Si008085m or Si038730m or Si023103m | -
rxn00117_m0: ATP UDP phosphotransferase m0 | ATP + UDP ⇌ ADP + UTP | mitochondria_0 | 2.7.4.6 | Si023182m or Si018297m or Si032142m or Si008085m or Si038730m or Si023103m | -
rxn00117_n0: ATP UDP phosphotransferase n0 | ATP + UDP ⇌ ADP + UTP | nucleus_0 | 2.7.4.6 | Si023182m or Si018297m or Si032142m or Si008085m or Si038730m or Si023103m | -
rxn00117_x0: ATP UDP phosphotransferase x0 | ATP + UDP ⇌ ADP + UTP | peroxisome_0 | 2.7.4.6 | Si023182m or Si018297m or Si032142m or Si008085m or Si038730m or Si023103m | -
rxn00120_g0: UTP phosphohydrolase g0 | H2O + UTP → Phosphate + UDP + H+ | Golgi_0 | 3.6.1.15, 3.6.1.39, 3.6.1.5 | Si035449m or Si029734m | -
rxn00363_c0: Cytidine-5'-monophosphate phosphohydrolase | H2O + CMP ⇌ Phosphate + Cytidine | cytosol_0 | 3.1.3.5, 3.1.3.91 | Si036385m | -
rxn00408_g0: CTP phosphohydrolase g0 | H2O + CTP → Phosphate + H+ + CDP | Golgi_0 | 3.6.1.15, 3.6.1.5 | Si035449m or Si029734m | -
rxn00366_g0: CDP phosphohydrolase g0 | H2O + CDP → Phosphate + CMP + 2 H+ | Golgi_0 | 3.6.1.5, 3.6.1.6 | Si035449m or Si029734m | -
rxn00409_d0: ATP CDP phosphotransferase d0 | ATP + CDP ⇌ ADP + CTP | stroma_0 | 2.7.4.6 | Si023182m or Si018297m or Si032142m or Si008085m or Si038730m or Si023103m | -
rxn00409_m0: ATP CDP phosphotransferase m0 | ATP + CDP ⇌ ADP + CTP | mitochondria_0 | 2.7.4.6 | Si023182m or Si018297m or Si032142m or Si008085m or Si038730m or Si023103m | -
rxn00409_n0: ATP CDP phosphotransferase n0 | ATP + CDP ⇌ ADP + CTP | nucleus_0 | 2.7.4.6 | Si023182m or Si018297m or Si032142m or Si008085m or Si038730m or Si023103m | -
rxn00409_x0: ATP CDP phosphotransferase x0 | ATP + CDP ⇌ ADP + CTP | peroxisome_0 | 2.7.4.6 | Si023182m or Si018297m or Si032142m or Si008085m or Si038730m or Si023103m | -
rxn00414_d0: hydrogen carbonate L glutamine amido ligase ADP forming carbamate phosphorylating d0 | H2O + 2 ATP + L-Glutamine + H2CO3 → 2 ADP + Phosphate + L-Glutamate + 2 H+ + Carbamoylphosphate | stroma_0 | 6.3.5.5 | Si008525m or Si004760m or Si017204m | -
rxn01018_d0: Carbamoyl-phosphate:L-aspartate carbamoyltransferase | L-Aspartate + Carbamoylphosphate ⇌ Phosphate + H+ + N-Carbamoyl-L-aspartate | stroma_0 | 2.1.3.2 | Si015656m | -
rxn01465_d0: (S)-Dihydroorotate amidohydrolase | H2O + S-Dihydroorotate ⇌ H+ + N-Carbamoyl-L-aspartate | stroma_0 | 3.5.2.3 | Si010253m or Si005175m or Si013743m | -
rxn00720_d0: 5,6-Dihydrouracil:NADP+ oxidoreductase | NADP + Hydrouracil ⇌ NADPH + H+ + Uracil | stroma_0 | 1.3.1.2 | Si017307m | -
rxn00711_d0: UMP diphosphate phospho alpha D ribosyltransferase d0 | Uracil + PRPP → PPi + H+ + UMP | stroma_0 | 2.4.2.9 | Si022847m | -
rxn01217_c0: dCMP aminohydrolase | H2O + H+ + dCMP → NH3 + dUMP | cytosol_0 | 3.5.4.12 | Si037351m | -
rxn01520_c0: 5,10-Methylenetetrahydrofolate:dUMP C-methyltransferase | 5-10-Methylenetetrahydrofolate + dUMP → dTMP + Dihydrofolate | cytosol_0 | 2.1.1.45 | Si029497m or Si026222m | -
rxn01513_c0: ATP:dTMP phosphotransferase | ATP + H+ + dTMP ⇌ ADP + dTDP | cytosol_0 | 2.7.4.12, 2.7.4.13, 2.7.4.9 | Si023025m or Si030955m | -
rxn01511_c0: dTDP phosphohydrolase | H2O + dTDP → Phosphate + 2 H+ + dTMP | cytosol_0 | 3.6.1.5, 3.6.1.6 | Si035449m or Si029734m | -
rxn01512_c0: ATP dTDP phosphotransferase | ATP + dTDP ⇌ ADP + TTP | cytosol_0 | 2.7.4.6 | Si023182m or Si018297m or Si032142m or Si008085m or Si038730m or Si023103m | -
rxn01514_c0: dTTP nucleotidohydrolase | H2O + TTP → Phosphate + H+ + dTDP | cytosol_0 | 3.6.1.15, 3.6.1.39, 3.6.1.5 | Si035449m or Si029734m | -
rxn01362_c0: Orotidine 5 phosphate diphosphate phospho alpha D ribosyl transferase | PRPP + Orotate → PPi + H+ + Orotidylic acid | cytosol_0 | 2.4.2.10 | Si001296m | -
rxn00710_c0: orotidine 5 phosphate carboxy lyase UMP forming | H+ + Orotidylic acid → CO2 + UMP | cytosol_0 | 4.1.1.23 | Si001296m | -
rxn01465_c0: (S)-Dihydroorotate amidohydrolase | H2O + S-Dihydroorotate ⇌ H+ + N-Carbamoyl-L-aspartate | cytosol_0 | 3.5.2.3 | Si010253m or Si005175m or Si013743m | -
rxn01512_d0: ATP dTDP phosphotransferase d0 | ATP + dTDP ⇌ ADP + TTP | stroma_0 | 2.7.4.6 | Si023182m or Si018297m or Si032142m or Si008085m or Si038730m or Si023103m | -
rxn01512_n0: ATP dTDP phosphotransferase n0 | ATP + dTDP ⇌ ADP + TTP | nucleus_0 | 2.7.4.6 | Si023182m or Si018297m or Si032142m or Si008085m or Si038730m or Si023103m | -
rxn01512_x0: ATP dTDP phosphotransferase x0 | ATP + dTDP ⇌ ADP + TTP | peroxisome_0 | 2.7.4.6 | Si023182m or Si018297m or Si032142m or Si008085m or Si038730m or Si023103m | -
rxn01513_m0: ATP:dTMP phosphotransferase | ATP + H+ + dTMP ⇌ ADP + dTDP | mitochondria_0 | 2.7.4.12, 2.7.4.13, 2.7.4.9 | Si023025m or Si030955m | -
rxn01512_m0: ATP dTDP phosphotransferase m0 | ATP + dTDP ⇌ ADP + TTP | mitochondria_0 | 2.7.4.6 | Si023182m or Si018297m or Si032142m or Si008085m or Si038730m or Si023103m | -
rxn01514_g0: dTTP nucleotidohydrolase | H2O + TTP → Phosphate + H+ + dTDP | Golgi_0 | 3.6.1.15, 3.6.1.39, 3.6.1.5 | Si035449m or Si029734m | -
rxn01511_g0: dTDP phosphohydrolase g0 | H2O + dTDP → Phosphate + 2 H+ + dTMP | Golgi_0 | 3.6.1.5, 3.6.1.6 | Si035449m or Si029734m | -
rxn01626_c0: 5,6-Dihydrouracil amidohydrolase | H2O + Hydrouracil → H+ + 3-Ureidopropanoate | cytosol_0 | 3.5.2.2 | Si000990m | -
rxn00654_c0: N-Carbamoyl-beta-alanine amidohydrolase | H2O + 2 H+ + 3-Ureidopropanoate → CO2 + NH3 + beta-Alanine | cytosol_0 | 3.5.1.6 | Si029993m | -
rxn01626_r0: 5,6-Dihydrouracil amidohydrolase | H2O + Hydrouracil → H+ + 3-Ureidopropanoate | endoplasmic_Reticulum_0 | 3.5.2.2 | Si000990m | -
rxn01673_c0: ATP dCDP phosphotransferase | ATP + dCDP ⇌ ADP + dCTP | cytosol_0 | 2.7.4.6 | Si023182m or Si018297m or Si032142m or Si008085m or Si038730m or Si023103m | -
rxn01673_d0: ATP dCDP phosphotransferase d0 | ATP + dCDP ⇌ ADP + dCTP | stroma_0 | 2.7.4.6 | Si023182m or Si018297m or Si032142m or Si008085m or Si038730m or Si023103m | -
rxn01673_m0: ATP dCDP phosphotransferase m0 | ATP + dCDP ⇌ ADP + dCTP | mitochondria_0 | 2.7.4.6 | Si023182m or Si018297m or Si032142m or Si008085m or Si038730m or Si023103m | -
rxn01673_n0: ATP dCDP phosphotransferase n0 | ATP + dCDP ⇌ ADP + dCTP | nucleus_0 | 2.7.4.6 | Si023182m or Si018297m or Si032142m or Si008085m or Si038730m or Si023103m | -
rxn01673_x0: ATP dCDP phosphotransferase x0 | ATP + dCDP ⇌ ADP + dCTP | peroxisome_0 | 2.7.4.6 | Si023182m or Si018297m or Si032142m or Si008085m or Si038730m or Si023103m | -
rxn01678_c0: ATP dUDP phosphotransferase | ATP + dUDP ⇌ ADP + dUTP | cytosol_0 | 2.7.4.6 | Si023182m or Si018297m or Si032142m or Si008085m or Si038730m or Si023103m | -
rxn01519_c0: dUTP nucleotidohydrolase | H2O + dUTP → PPi + 2 H+ + dUMP | cytosol_0 | 3.6.1.19, 3.6.1.23 | Si037463m | -
rxn01678_d0: ATP dUDP phosphotransferase d0 | ATP + dUDP ⇌ ADP + dUTP | stroma_0 | 2.7.4.6 | Si023182m or Si018297m or Si032142m or Si008085m or Si038730m or Si023103m | -
rxn01678_m0: ATP dUDP phosphotransferase m0 | ATP + dUDP ⇌ ADP + dUTP | mitochondria_0 | 2.7.4.6 | Si023182m or Si018297m or Si032142m or Si008085m or Si038730m or Si023103m | -
rxn01678_n0: ATP dUDP phosphotransferase n0 | ATP + dUDP ⇌ ADP + dUTP | nucleus_0 | 2.7.4.6 | Si023182m or Si018297m or Si032142m or Si008085m or Si038730m or Si023103m | -
rxn01678_x0: ATP dUDP phosphotransferase x0 | ATP + dUDP ⇌ ADP + dUTP | peroxisome_0 | 2.7.4.6 | Si023182m or Si018297m or Si032142m or Si008085m or Si038730m or Si023103m | -